# 2-Oxocarboxylic acid metabolism - Methanococcoides orientis
KEGG pathway melo01210
Organism: Methanococcoides orientis (Prokaryotes > Archaea > Methanobacteriota > Methanococcoides)
Derived from the reference map by orthology, which does not show that the pathway is active here.
Class: Pathway map

2-Oxocarboxylic acids, also called 2-oxo acids and alpha-keto acids, are the most elementary set of metabolites that includes pyruvate (2-oxopropanoate), 2-oxobutanoate, oxaloacetate (2-oxosuccinate) and 2-oxoglutarate. This diagram illustrates the architecture of chain extension and modification reaction modules for 2-oxocarboxylic acids. The chain extension module RM001 is a tricarboxylic pathway where acetyl-CoA derived carbon is used to extend the chain length by one. The chain modification modules RM002 (including RM032) and RM033, together with a reductive amination step (RC00006 or RC00036), generate basic and branched-chain amino acids, respectively. The modification module RM030 is used in the biosynthesis of glucosinolates, a class of plant secondary metabolites, for conversion to oxime followed by addition of thio-glucose moiety. Furthermore, the chain extension from 2-oxoadipate to 2-oxosuberate is followed by coenzyme B biosynthesis in methonogenic archaea.

2-Oxocarboxylic acid chain extension, 2-oxoglutarate => 2-oxoadipate => 2-oxopimelate => 2-oxosuberate (module M00608, complete in this genome):
Step 1: 2-Oxoglutarate + Acetyl-CoA => (R)-2-Hydroxybutane-1,2,4-tricarboxylate. Acetyl-CoA + H2O + 2-Oxoglutarate <=> (R)-2-Hydroxybutane-1,2,4-tricarboxylate + CoA (R00271, EC 2.3.3.14). Catalysed by methanogen homocitrate synthase: aksA (J7W08_02750).
Step 2: (R)-2-Hydroxybutane-1,2,4-tricarboxylate => (Z)-But-1-ene-1,2,4-tricarboxylate. (R)-2-Hydroxybutane-1,2,4-tricarboxylate <=> (Z)-But-1-ene-1,2,4-tricarboxylate + H2O (R03444, EC 4.2.1.114). Catalysed by methanogen homoaconitase large subunit: J7W08_00085; methanogen homoaconitase small subunit: J7W08_09410.
Step 3: (Z)-But-1-ene-1,2,4-tricarboxylate => Homoisocitrate. Homoisocitrate <=> (Z)-But-1-ene-1,2,4-tricarboxylate + H2O (R04371, EC 4.2.1.114). Catalysed by methanogen homoaconitase large subunit: J7W08_00085; methanogen homoaconitase small subunit: J7W08_09410.
* Alternative to steps 2-3: (R)-2-Hydroxybutane-1,2,4-tricarboxylate <=> Homoisocitrate (R09720, EC 4.2.1.114). Catalysed by methanogen homoaconitase large subunit: J7W08_00085; methanogen homoaconitase small subunit: J7W08_09410.
Step 4: Homoisocitrate => 2-Oxoadipate. Homoisocitrate + NAD+ <=> 2-Oxoadipate + CO2 + NADH + H+ (R01934, EC 1.1.1.87). Catalysed by methanogen homoisocitrate dehydrogenase: J7W08_09400.
Step 5: 2-Oxoadipate + Acetyl-CoA => (R)-(Homo)2-citrate. 2-Oxoadipate + Acetyl-CoA + H2O <=> (R)-(Homo)2-citrate + CoA (R08331, EC 2.3.3.-). Catalysed by methanogen homocitrate synthase: aksA.
Step 6: (R)-(Homo)2-citrate => cis-(Homo)2-aconitate. (R)-(Homo)2-citrate <=> cis-(Homo)2-aconitate + H2O (R10392, EC 4.2.1.114). Catalysed by methanogen homoaconitase large subunit: J7W08_00085; methanogen homoaconitase small subunit: J7W08_09410.
Step 7: cis-(Homo)2-aconitate => (-)-threo-Iso(homo)2-citrate. cis-(Homo)2-aconitate + H2O <=> (-)-threo-Iso(homo)2-citrate (R10393, EC 4.2.1.114). Catalysed by methanogen homoaconitase large subunit: J7W08_00085; methanogen homoaconitase small subunit: J7W08_09410.
* Alternative to steps 6-7: (R)-(Homo)2-citrate <=> (-)-threo-Iso(homo)2-citrate (R10391, EC 4.2.1.114). Catalysed by methanogen homoaconitase large subunit: J7W08_00085; methanogen homoaconitase small subunit: J7W08_09410.
Step 8: (-)-threo-Iso(homo)2-citrate => 2-Oxopimelate. (-)-threo-Iso(homo)2-citrate + NAD+ <=> 2-Oxopimelate + CO2 + NADH + H+ (R08214, EC 1.1.1.-). Catalysed by methanogen homoisocitrate dehydrogenase: J7W08_09400.
Step 9: 2-Oxopimelate + Acetyl-CoA => (R)-(Homo)3-citrate. 2-Oxopimelate + Acetyl-CoA + H2O <=> (R)-(Homo)3-citrate + CoA (R08332, EC 2.3.3.-). Catalysed by methanogen homocitrate synthase: aksA.
Step 10: (R)-(Homo)3-citrate => cis-(Homo)3-aconitate. (R)-(Homo)3-citrate <=> cis-(Homo)3-aconitate + H2O (R10395, EC 4.2.1.114). Catalysed by methanogen homoaconitase large subunit: J7W08_00085; methanogen homoaconitase small subunit: J7W08_09410.
Step 11: cis-(Homo)3-aconitate => (-)-threo-Iso(homo)3-citrate. cis-(Homo)3-aconitate + H2O <=> (-)-threo-Iso(homo)3-citrate (R10396, EC 4.2.1.114). Catalysed by methanogen homoaconitase large subunit: J7W08_00085; methanogen homoaconitase small subunit: J7W08_09410.
* Alternative to steps 10-11: (R)-(Homo)3-citrate <=> (-)-threo-Iso(homo)3-citrate (R10394, EC 4.2.1.114). Catalysed by methanogen homoaconitase large subunit: J7W08_00085; methanogen homoaconitase small subunit: J7W08_09410.
Step 12: (-)-threo-Iso(homo)3-citrate => 2-Oxosuberate. (-)-threo-Iso(homo)3-citrate + NAD+ <=> 2-Oxosuberate + CO2 + NADH + H+ (R08215, EC 1.1.1.-). Catalysed by methanogen homoisocitrate dehydrogenase: J7W08_09400.

Valine/isoleucine biosynthesis, pyruvate => valine / 2-oxobutanoate => isoleucine (module M00019, complete in this genome):
Step 1: Pyruvate => (S)-2-Acetolactate. (S)-2-Acetolactate + CO2 <=> 2 Pyruvate (R00226, EC 2.2.1.6). Catalysed by acetolactate synthase I/II/III large subunit: J7W08_00130, J7W08_05625; acetolactate synthase I/III small subunit: ilvN (J7W08_05630).
Step 2: (S)-2-Acetolactate <=> 3-Hydroxy-3-methyl-2-oxobutanoic acid (R05071, EC 1.1.1.86). Catalysed by ketol-acid reductoisomerase: ilvC (J7W08_05635).
Step 3: 3-Hydroxy-3-methyl-2-oxobutanoic acid => (R)-2,3-Dihydroxy-3-methylbutanoate. (R)-2,3-Dihydroxy-3-methylbutanoate + NADP+ <=> 3-Hydroxy-3-methyl-2-oxobutanoic acid + NADPH + H+ (R04440, EC 1.1.1.86). Catalysed by ketol-acid reductoisomerase: ilvC.
* Alternative to steps 2-3: (S)-2-Acetolactate => (R)-2,3-Dihydroxy-3-methylbutanoate. (R)-2,3-Dihydroxy-3-methylbutanoate + NADP+ <=> (S)-2-Acetolactate + NADPH + H+ (R04439, EC 1.1.1.86). Catalysed by ketol-acid reductoisomerase: ilvC.
Step 4: (R)-2,3-Dihydroxy-3-methylbutanoate => 3-Methyl-2-oxobutanoic acid. (R)-2,3-Dihydroxy-3-methylbutanoate <=> 3-Methyl-2-oxobutanoic acid + H2O (R04441, EC 4.2.1.9). Catalysed by dihydroxy-acid dehydratase: ilvD (J7W08_00010).
Step 5: 3-Methyl-2-oxobutanoic acid <=> L-Valine. L-Valine + 2-Oxoglutarate <=> 3-Methyl-2-oxobutanoic acid + L-Glutamate (R01214, EC 2.6.1.42). Catalysed by branched-chain amino acid aminotransferase: ilvE (J7W08_09150).
Step 6: New starting compound: 2-Oxobutanoate => (S)-2-Aceto-2-hydroxybutanoate. Pyruvate + 2-Oxobutanoate <=> (S)-2-Aceto-2-hydroxybutanoate + CO2 (R08648, EC 2.2.1.6). Catalysed by acetolactate synthase I/II/III large subunit: J7W08_00130, J7W08_05625; acetolactate synthase I/III small subunit: ilvN.
Step 7: (S)-2-Aceto-2-hydroxybutanoate <=> (R)-3-Hydroxy-3-methyl-2-oxopentanoate (R05069, EC 1.1.1.86). Catalysed by ketol-acid reductoisomerase: ilvC.
Step 8: (R)-3-Hydroxy-3-methyl-2-oxopentanoate => (R)-2,3-Dihydroxy-3-methylpentanoate. (R)-2,3-Dihydroxy-3-methylpentanoate + NADP+ <=> (R)-3-Hydroxy-3-methyl-2-oxopentanoate + NADPH + H+ (R05068, EC 1.1.1.86). Catalysed by ketol-acid reductoisomerase: ilvC.
Step 9: (R)-2,3-Dihydroxy-3-methylpentanoate => (S)-3-Methyl-2-oxopentanoic acid. (R)-2,3-Dihydroxy-3-methylpentanoate <=> (S)-3-Methyl-2-oxopentanoic acid + H2O (R05070, EC 4.2.1.9). Catalysed by dihydroxy-acid dehydratase: ilvD.
Step 10: (S)-3-Methyl-2-oxopentanoic acid <=> L-Isoleucine. L-Isoleucine + 2-Oxoglutarate <=> (S)-3-Methyl-2-oxopentanoic acid + L-Glutamate (R02199, EC 2.6.1.42). Catalysed by branched-chain amino acid aminotransferase: ilvE.

Citrate cycle, first carbon oxidation, oxaloacetate => 2-oxoglutarate (module M00010, complete in this genome):
Step 1: Oxaloacetate + Acetyl-CoA => Citrate. Citrate + CoA <=> Acetyl-CoA + H2O + Oxaloacetate (R00351, EC 2.3.3.3). Catalysed by citrate (Re)-synthase: J7W08_06955.
Step 2: Citrate => Isocitrate. Citrate <=> cis-Aconitate + H2O (R01325, EC 4.2.1.3). Catalysed by aconitate hydratase 2 / 2-methylisocitrate dehydratase: J7W08_05065. Then: Isocitrate <=> cis-Aconitate + H2O (R01900, EC 4.2.1.3). Catalysed by aconitate hydratase 2 / 2-methylisocitrate dehydratase: J7W08_05065. Alternatively: Citrate <=> Isocitrate (R01324, EC 4.2.1.3). Catalysed by aconitate hydratase 2 / 2-methylisocitrate dehydratase: J7W08_05065.
Step 3: Isocitrate => 2-Oxoglutarate. Isocitrate + NADP+ <=> Oxalosuccinate + NADPH + H+ (R01899, EC 1.1.1.42). Catalysed by isocitrate dehydrogenase: J7W08_06965. Then: Oxalosuccinate <=> 2-Oxoglutarate + CO2 (R00268, EC 1.1.1.42). Catalysed by isocitrate dehydrogenase: J7W08_06965. Alternatively: Isocitrate + NADP+ <=> 2-Oxoglutarate + CO2 + NADPH + H+ (R00267, EC 1.1.1.42). Catalysed by isocitrate dehydrogenase: J7W08_06965.

Ornithine biosynthesis, glutamate => ornithine (module M00028, complete in this genome):
Step 1: L-Glutamate => N-Acetyl-L-glutamate. Acetyl-CoA + L-Glutamate <=> CoA + N-Acetyl-L-glutamate (R00259, EC 2.3.1.1). Catalysed by amino-acid N-acetyltransferase: J7W08_01240, J7W08_08540; glutamate N-acetyltransferase / amino-acid N-acetyltransferase: argJ (J7W08_08085).
Step 2: N-Acetyl-L-glutamate => N-Acetyl-L-glutamate 5-phosphate. ATP + N-Acetyl-L-glutamate <=> ADP + N-Acetyl-L-glutamate 5-phosphate (R02649, EC 2.7.2.8). Catalysed by acetylglutamate kinase: argB (J7W08_01265).
Step 3: N-Acetyl-L-glutamate 5-phosphate => N-Acetyl-L-glutamate 5-semialdehyde. N-Acetyl-L-glutamate 5-semialdehyde + Orthophosphate + NADP+ <=> N-Acetyl-L-glutamate 5-phosphate + NADPH + H+ (R03443, EC 1.2.1.38). Catalysed by N-acetyl-gamma-glutamyl-phosphate reductase: J7W08_08095.
Step 4: N-Acetyl-L-glutamate 5-semialdehyde => N-Acetylornithine. N-Acetylornithine + 2-Oxoglutarate <=> N-Acetyl-L-glutamate 5-semialdehyde + L-Glutamate (R02283, EC 2.6.1.11). Catalysed by acetylornithine/N-succinyldiaminopimelate aminotransferase: J7W08_12030.
Step 5: N-Acetylornithine => L-Ornithine. N-Acetylornithine + L-Glutamate <=> L-Ornithine + N-Acetyl-L-glutamate (R02282, EC 2.3.1.35). Catalysed by glutamate N-acetyltransferase / amino-acid N-acetyltransferase: argJ.

Isoleucine biosynthesis, pyruvate => 2-oxobutanoate (module M00535, complete in this genome):
Step 1: Pyruvate => (R)-2-Methylmalate. Acetyl-CoA + Pyruvate + H2O <=> (R)-2-Methylmalate + CoA (R07399, EC 2.3.3.21). Catalysed by (R)-citramalate synthase: J7W08_05620.
Step 2: (R)-2-Methylmalate => 2-Methylmaleate. (R)-2-Methylmalate <=> 2-Methylmaleate + H2O (R03896, EC 4.2.1.35). Catalysed by 3-isopropylmalate/(R)-2-methylmalate dehydratase large subunit: J7W08_10630; 3-isopropylmalate/(R)-2-methylmalate dehydratase small subunit: J7W08_09610.
Step 3: 2-Methylmaleate => D-erythro-3-Methylmalate. 2-Methylmaleate + H2O <=> D-erythro-3-Methylmalate (R03898, EC 4.2.1.35). Catalysed by 3-isopropylmalate/(R)-2-methylmalate dehydratase large subunit: J7W08_10630; 3-isopropylmalate/(R)-2-methylmalate dehydratase small subunit: J7W08_09610.
Step 4: D-erythro-3-Methylmalate => 2-Oxobutanoate. 2-Oxobutanoate + CO2 + NADH + H+ <=> D-erythro-3-Methylmalate + NAD+ (R00994, EC 1.1.1.85). Catalysed by 3-isopropylmalate dehydrogenase: J7W08_09615.

Leucine biosynthesis, 2-oxoisovalerate => 2-oxoisocaproate (module M00432, complete in this genome):
Step 1: 3-Methyl-2-oxobutanoic acid + Acetyl-CoA => alpha-Isopropylmalate. alpha-Isopropylmalate + CoA <=> Acetyl-CoA + 3-Methyl-2-oxobutanoic acid + H2O (R01213, EC 2.3.3.13). Catalysed by 2-isopropylmalate synthase: J7W08_10215.
Step 2: alpha-Isopropylmalate => (2R,3S)-3-Isopropylmalate. alpha-Isopropylmalate <=> 2-Isopropylmaleate + H2O (R03968, EC 4.2.1.33). Catalysed by 3-isopropylmalate/(R)-2-methylmalate dehydratase large subunit: J7W08_10630; 3-isopropylmalate/(R)-2-methylmalate dehydratase small subunit: J7W08_09610. Then: (2R,3S)-3-Isopropylmalate <=> 2-Isopropylmaleate + H2O (R04001, EC 4.2.1.33). Catalysed by 3-isopropylmalate/(R)-2-methylmalate dehydratase large subunit: J7W08_10630; 3-isopropylmalate/(R)-2-methylmalate dehydratase small subunit: J7W08_09610.
Step 3: (2R,3S)-3-Isopropylmalate => 4-Methyl-2-oxopentanoate. (2R,3S)-3-Isopropylmalate + NAD+ <=> (2S)-2-Isopropyl-3-oxosuccinate + NADH + H+ (R04426, EC 1.1.1.85). Catalysed by 3-isopropylmalate dehydrogenase: J7W08_09615. Then: 4-Methyl-2-oxopentanoate + CO2 <=> (2S)-2-Isopropyl-3-oxosuccinate (R01652). Non-enzymatic.

Further reactions:
* L-Aspartate => 4-Phospho-L-aspartate. ATP + L-Aspartate <=> ADP + 4-Phospho-L-aspartate (R00480, EC 2.7.2.4). Catalysed by aspartate kinase: J7W08_11115.
* 4-Phospho-L-aspartate => L-Aspartate 4-semialdehyde. L-Aspartate 4-semialdehyde + Orthophosphate + NADP+ <=> 4-Phospho-L-aspartate + NADPH + H+ (R02291, EC 1.2.1.11). Catalysed by aspartate-semialdehyde dehydrogenase: J7W08_10795.
* Links 2-Oxoglutarate + L-Phenylalanine and L-Glutamate + Phenylpyruvate. L-Phenylalanine + 2-Oxoglutarate <=> Phenylpyruvate + L-Glutamate (R00694, EC 2.6.1.1). Catalysed by aspartate aminotransferase: J7W08_03170, J7W08_10655.
* Links 2-Oxoglutarate + L-Tyrosine and L-Glutamate + 3-(4-Hydroxyphenyl)pyruvate. L-Tyrosine + 2-Oxoglutarate <=> 3-(4-Hydroxyphenyl)pyruvate + L-Glutamate (R00734, EC 2.6.1.1). Catalysed by aspartate aminotransferase: J7W08_03170, J7W08_10655.
* 2-Oxoglutarate => Succinyl-CoA. 2 Reduced ferredoxin + Succinyl-CoA + CO2 + 2 H+ <=> 2 Oxidized ferredoxin + 2-Oxoglutarate + CoA (R01197, EC 1.2.7.11, 1.2.7.3). Catalysed by 2-oxoglutarate/2-oxoacid ferredoxin oxidoreductase subunit alpha: J7W08_05050; 2-oxoglutarate/2-oxoacid ferredoxin oxidoreductase subunit beta: J7W08_05045.
* Homoisocitrate => Oxaloglutarate. Homoisocitrate + NAD+ <=> Oxaloglutarate + NADH + H+ (R04862, EC 1.1.1.87). Catalysed by methanogen homoisocitrate dehydrogenase: J7W08_09400.
* Oxaloglutarate => 2-Oxoadipate. Oxaloglutarate <=> 2-Oxoadipate + CO2 (R01936, EC 1.1.1.87). Catalysed by methanogen homoisocitrate dehydrogenase: J7W08_09400.
* Pyruvate => Acetyl-CoA. 2 Reduced ferredoxin + Acetyl-CoA + CO2 + 2 H+ <=> 2 Oxidized ferredoxin + Pyruvate + CoA (R01196, EC 1.2.7.1, 1.2.7.11). Catalysed by pyruvate ferredoxin oxidoreductase alpha subunit: J7W08_04740, porA (J7W08_11860); pyruvate ferredoxin oxidoreductase beta subunit: J7W08_04735, J7W08_11865; pyruvate ferredoxin oxidoreductase delta subunit: J7W08_11855; pyruvate ferredoxin oxidoreductase gamma subunit: J7W08_04745, J7W08_11850; 2-oxoglutarate/2-oxoacid ferredoxin oxidoreductase subunit alpha: J7W08_05050; 2-oxoglutarate/2-oxoacid ferredoxin oxidoreductase subunit beta: J7W08_05045.
* (S)-2-Acetolactate => (R)-Acetoin. (S)-2-Acetolactate <=> (R)-Acetoin + CO2 (R02948, EC 4.1.1.5). Catalysed by acetolactate decarboxylase: budA (J7W08_06310).
* 3-Methyl-2-oxobutanoic acid => 2-Methylpropanoyl-CoA. 3-Methyl-2-oxobutanoic acid + CoA + 2 Oxidized ferredoxin <=> 2-Methylpropanoyl-CoA + CO2 + 2 Reduced ferredoxin + H+ (R07160, EC 1.2.7.7). Catalysed by 2-oxoisovalerate ferredoxin oxidoreductase alpha subunit: J7W08_03850; 2-oxoisovalerate ferredoxin oxidoreductase beta subunit: J7W08_03845; 2-oxoisovalerate ferredoxin oxidoreductase delta subunit: J7W08_03855.
* 2-Oxobutanoate => Propanoyl-CoA. 2 Oxidized ferredoxin + 2-Oxobutanoate + CoA <=> 2 Reduced ferredoxin + Propanoyl-CoA + CO2 + 2 H+ (R01199, EC 1.2.7.1). Catalysed by pyruvate ferredoxin oxidoreductase alpha subunit: J7W08_04740, porA; pyruvate ferredoxin oxidoreductase beta subunit: J7W08_04735, J7W08_11865; pyruvate ferredoxin oxidoreductase delta subunit: J7W08_11855; pyruvate ferredoxin oxidoreductase gamma subunit: J7W08_04745, J7W08_11850.
* 2-Oxobutanoate <=> (S)-2-Aminobutanoate. (S)-2-Aminobutanoate + 2-Oxoglutarate <=> 2-Oxobutanoate + L-Glutamate (R10991, EC 2.6.1.42). Catalysed by branched-chain amino acid aminotransferase: ilvE.
* (S)-3-Methyl-2-oxopentanoic acid => (S)-2-Methylbutanoyl-CoA. (S)-3-Methyl-2-oxopentanoic acid + CoA + 2 Oxidized ferredoxin <=> (S)-2-Methylbutanoyl-CoA + CO2 + 2 Reduced ferredoxin + H+ (R08567, EC 1.2.7.7). Catalysed by 2-oxoisovalerate ferredoxin oxidoreductase alpha subunit: J7W08_03850; 2-oxoisovalerate ferredoxin oxidoreductase beta subunit: J7W08_03845; 2-oxoisovalerate ferredoxin oxidoreductase delta subunit: J7W08_03855.
* Oxaloacetate <=> L-Aspartate. L-Aspartate + 2-Oxoglutarate <=> Oxaloacetate + L-Glutamate (R00355, EC 2.6.1.1). Catalysed by aspartate aminotransferase: J7W08_03170, J7W08_10655.
* alpha-Isopropylmalate => (2R,3S)-3-Isopropylmalate. (2R,3S)-3-Isopropylmalate <=> alpha-Isopropylmalate (R10170, EC 4.2.1.33). Catalysed by 3-isopropylmalate/(R)-2-methylmalate dehydratase large subunit: J7W08_10630; 3-isopropylmalate/(R)-2-methylmalate dehydratase small subunit: J7W08_09610.
* (2R,3S)-3-Isopropylmalate => 4-Methyl-2-oxopentanoate. (2R,3S)-3-Isopropylmalate + NAD+ <=> 4-Methyl-2-oxopentanoate + CO2 + NADH + H+ (R10052, EC 1.1.1.85). Catalysed by 3-isopropylmalate dehydrogenase: J7W08_09615.
* 4-Methyl-2-oxopentanoate <=> L-Leucine. L-Leucine + 2-Oxoglutarate <=> 4-Methyl-2-oxopentanoate + L-Glutamate (R01090, EC 2.6.1.42). Catalysed by branched-chain amino acid aminotransferase: ilvE.
* 4-Methyl-2-oxopentanoate => 3-Methylbutanoyl-CoA. 4-Methyl-2-oxopentanoate + CoA + 2 Oxidized ferredoxin <=> 3-Methylbutanoyl-CoA + CO2 + 2 Reduced ferredoxin + H+ (R08566, EC 1.2.7.7). Catalysed by 2-oxoisovalerate ferredoxin oxidoreductase alpha subunit: J7W08_03850; 2-oxoisovalerate ferredoxin oxidoreductase beta subunit: J7W08_03845; 2-oxoisovalerate ferredoxin oxidoreductase delta subunit: J7W08_03855.
* 2-(2'-Methylthio)ethylmalic acid <=> 3-(2'-Methylthio)ethylmalic acid (R08620, EC 4.2.1.170). Catalysed by 3-isopropylmalate/(R)-2-methylmalate dehydratase large subunit: J7W08_10630.
* Links 2-Oxo-5-methylthiopentanoic acid and Homomethionine. 2-Oxo-5-methylthiopentanoic acid + L-Amino acid <=> Homomethionine + 2-Oxo acid (R08622, EC 2.6.1.-). Catalysed by branched-chain amino acid aminotransferase: ilvE.
* 2-(3'-Methylthio)propylmalic acid <=> 3-(3'-Methylthio)propylmalic acid (R08624, EC 4.2.1.170). Catalysed by 3-isopropylmalate/(R)-2-methylmalate dehydratase large subunit: J7W08_10630.
* Links 2-Oxo-6-methylthiohexanoic acid and Dihomomethionine. 2-Oxo-6-methylthiohexanoic acid + L-Amino acid <=> Dihomomethionine + 2-Oxo acid (R08626, EC 2.6.1.-). Catalysed by branched-chain amino acid aminotransferase: ilvE.
* 2-(4'-Methylthio)butylmalic acid <=> 3-(4'-Methylthio)butylmalic acid (R08628, EC 4.2.1.170). Catalysed by 3-isopropylmalate/(R)-2-methylmalate dehydratase large subunit: J7W08_10630.
* 2-(5'-Methylthio)pentylmalic acid <=> 3-(5'-Methylthio)pentylmalic acid (R08634, EC 4.2.1.170). Catalysed by 3-isopropylmalate/(R)-2-methylmalate dehydratase large subunit: J7W08_10630.
* 2-(6'-Methylthio)hexylmalic acid <=> 3-(6'-Methylthio)hexylmalic acid (R08641, EC 4.2.1.170). Catalysed by 3-isopropylmalate/(R)-2-methylmalate dehydratase large subunit: J7W08_10630.
* 2-(7'-Methylthio)heptylmalic acid <=> 3-(7'-Methylthio)heptylmalic acid (R08645, EC 4.2.1.170). Catalysed by 3-isopropylmalate/(R)-2-methylmalate dehydratase large subunit: J7W08_10630.

Modules complete in this genome:
* Valine/isoleucine biosynthesis, pyruvate => valine / 2-oxobutanoate => isoleucine (M00019)
* Ornithine biosynthesis, glutamate => ornithine (M00028)
* Citrate cycle, first carbon oxidation, oxaloacetate => 2-oxoglutarate (M00010)
* Isoleucine biosynthesis, pyruvate => 2-oxobutanoate (M00535)
* 2-Oxocarboxylic acid chain extension, 2-oxoglutarate => 2-oxoadipate => 2-oxopimelate => 2-oxosuberate (M00608)
* Leucine biosynthesis, 2-oxoisovalerate => 2-oxoisocaproate (M00432)
* Pyruvate oxidation, pyruvate => acetyl-CoA (M00307)

Related pathways:
* Citrate cycle (TCA cycle); Arginine biosynthesis; Alanine, aspartate and glutamate metabolism; Glycine, serine and threonine metabolism; Cysteine and methionine metabolism; Valine, leucine and isoleucine biosynthesis; Lysine biosynthesis; Lysine degradation; Pyruvate metabolism; Propanoate metabolism; Methane metabolism
